One subsystem of 568814.3 (emmamglass/PATHGENN), a genome-scale metabolic model of Streptococcus suis BM407: 3 reactions and 2 genes.
The model file names no subsystems; reactions are grouped by the subsystem or pathway that their identifiers have in BiGG, VMH, KEGG or MetaCyc, so a group may be only a fragment of its pathway.
Identifiers like liv:LIV_1702 are KEGG genes, often of other species, which seem to stand in for this genome's matching genes.

1. scyllo-inositol:NADP+ oxidoreductase, EC 1.1.1.-, 1.1.1.371
   scyllo-Inositol + NADP ⇌ 2-Inosose + NADPH + H+  (cytosol)
   Genes: liv:LIV_1702

2. 1D-myo-Inositol 1-phosphate phosphohydrolase, EC 3.1.3.25
   Inositol 1-phosphate + H2O → Phosphate + L-Inositol  (cytosol)
   Genes: ssb:SSUBM407_0829

3. 1D-myo-Inositol 4-phosphate phosphohydrolase, EC 3.1.3.25
   Inositol 4-phosphate + H2O → Phosphate + L-Inositol  (cytosol)
   Genes: ssb:SSUBM407_0829

Subsystem: Inositol phosphate metabolism